One carbon pool by folate in Mycoplasmoides pneumoniae M129
Subsystem of Mycoplasma_pneumoniae_M129_SEED_model (yw595/SEED), a genome-scale metabolic model of Mycoplasmoides pneumoniae M129. It holds 8 reactions and 6 genes.
The model file names no subsystems; reactions are grouped by the subsystem or pathway that their identifiers have in BiGG, VMH, KEGG or MetaCyc, so a group may be only a fragment of its pathway.

1. 5,10-methylenetetrahydrofolate:NADP+ oxidoreductase (rxn00907_2), EC 1.5.1.5
   NADP + 5-10-Methylenetetrahydrofolate <-> NADPH + 5-10-Methenyltetrahydrofolate  (cytosol)
   Genes: peg.17

2. 5,10-Methenyltetrahydrofolate 5-hydrolase(decyclizing) (rxn01211_2), EC 6.3.4.3
   H2O + 5-10-Methenyltetrahydrofolate <-> H+ + 10-Formyltetrahydrofolate  (cytosol)
   Genes: peg.17

3. Formate:tetrahydrofolate ligase (ADP-forming) (rxn00690_2), EC 3.5.4.9
   ATP + Formate + Tetrahydrofolate <-> ADP + Phosphate + 10-Formyltetrahydrofolate  (cytosol)
   Genes: peg.17

4. 10-Formyltetrahydrofolate:L-methionyl-tRNA N-formyltransferase (rxn06538_2), EC 2.1.2.9
   10-Formyltetrahydrofolate + L-Methionyl-tRNA <-> H+ + Tetrahydrofolate + N-Formylmethionyl-tRNA  (cytosol)
   Genes: peg.544

5. 5,6,7,8-Tetrahydrofolate:NAD+ oxidoreductase (rxn00684_2), EC 1.5.1.3
   NAD + Tetrahydrofolate <-> NADH + H+ + Dihydrofolate  (cytosol)
   Genes: (peg.321) or (peg.300)

6. Dihydrofolate:NAD+ oxidoreductase (rxn01601_2), EC 1.5.1.3
   NAD + Dihydrofolate <-> NADH + H+ + Folate  (cytosol)
   Genes: (peg.321) or (peg.300)

7. S-Aminomethyldihydrolipoylprotein:(6S)-tetrahydrofolate (rxn01652_2), EC 2.1.2.10
   H2O + 5-10-Methenyltetrahydrofolate <-> H+ + 5-Formyltetrahydrofolate  (cytosol)
   Genes: peg.577

8. 5-Formyltetrahydrofolate cyclo-ligase (ADP-forming) (rxn01653_2), EC 6.3.3.2
   ATP + 5-Formyltetrahydrofolate -> ADP + Phosphate + 5-10-Methenyltetrahydrofolate  (cytosol)
   Genes: peg.348

Genes: peg.321, peg.300, peg.17, peg.544, peg.348, peg.577